One subsystem of EMBL GEMs Desulfovibrio desulfuricans subsp desulfuricans DSM 642, a genome-scale metabolic model of Desulfovibrio desulfuricans subsp desulfuricans DSM 642: 3 reactions and 2 genes.
The model file names no subsystems; reactions are grouped by the subsystem or pathway that their identifiers have in BiGG, VMH, KEGG or MetaCyc, so a group may be only a fragment of its pathway.

reaction | equation | compartment | EC | gene rule | PMID
Dihydropyrimidinase (5,6-dihydrouracil) | 5,6-dihydrouracil + H2O => H+ + N-Carbamoyl-beta-alanine | cytosol | 3.5.2.2 | WP_022657738.1 | -
B-ureidopropionase | 2 H+ + H2O + N-Carbamoyl-beta-alanine => Beta-Alanine + CO2 + Ammonium | cytosol | 3.5.1.6 | WP_081640516.1 | -
Dihydrouracil dehydrogenase (NADP) | 5,6-dihydrouracil + NADP+ <=> H+ + NADPH + Uracil | cytosol | 1.3.1.2 | - | -

Subsystem: Pyrimidine catabolism